One subsystem of ecModel_batch (SysBioChalmers/EnzymeConstrained_humanModels), a genome-scale metabolic model of Homo sapiens: 47 reactions and 11 genes.

reaction | equation | compartment | EC | gene rule | PMID
(No1) | 3-oxo-10(R)-hydroxy-octadeca-(6E,8E,12Z)-trienoate [mitochondria] + CoA [mitochondria] + 1.8769e-05 prot_P40939 [extracellular] + 1.8769e-05 prot_P42765 [extracellular] + 1.8769e-05 prot_P55084 [extracellular] => 8(R)-hydroxy-hexadeca-(4E,6E,10Z)-trienoate [mitochondria] + acetyl-CoA [mitochondria] | several | - | HADHA and HADHB and ACAA2 | -
(arm) | 8(R)-hydroxy-hexadeca-(4E,6E,10Z)-trienoate + O2 => pmet_HMR_1175 | mitochondria | - | ACOX3 or ACOX1 | -
(No1) | 12.8601 prot_O15254 [extracellular] + pmet_HMR_1175 [mitochondria] => 8(R)-hydroxy-hexadeca-(2E,4E,6E,10Z)-tetraenoate [mitochondria] + H2O2 [mitochondria] | several | - | ACOX3 | -
(arm) | 8(R)-hydroxy-hexadeca-(2E,4E,6E,10Z)-tetraenoate + H+ + NADPH => pmet_HMR_1176 | mitochondria | - | DECR1 or DECR2 | -
(No1) | 2.924e-05 prot_Q16698 [extracellular] + pmet_HMR_1176 [mitochondria] => 8(R)-hydroxy-hexadeca-(2E,6E,10Z)-trienoate [mitochondria] + NADP+ [mitochondria] | several | - | DECR1 | -
(No1) | 8(R)-hydroxy-hexadeca-(2E,6E,10Z)-trienoate [mitochondria] + H2O [mitochondria] + 4.9017e-08 prot_P30084 [extracellular] + 4.9017e-08 prot_P40939 [extracellular] + 4.9017e-08 prot_Q08426 [extracellular] => 3(S),8(R)-dihydroxy-(6E,10Z)-hexadecadienoate [mitochondria] | several | - | HADHA and EHHADH and ECHS1 | -
(No1) | 3(S),8(R)-dihydroxy-(6E,10Z)-hexadecadienoate [mitochondria] + NAD+ [mitochondria] + 1.5288e-07 prot_P40939 [extracellular] + 1.5288e-07 prot_Q16836 [extracellular] + 1.5288e-07 prot_Q99714 [extracellular] => 3-oxo-8(R)-hydroxy-hexadeca-(6E,10Z)-dienoate [mitochondria] + H+ [mitochondria] + NADH [mitochondria] | several | - | HSD17B10 and HADHA and HADH | -
(No1) | 3-oxo-8(R)-hydroxy-hexadeca-(6E,10Z)-dienoate [mitochondria] + CoA [mitochondria] + 1.8769e-05 prot_P40939 [extracellular] + 1.8769e-05 prot_P42765 [extracellular] + 1.8769e-05 prot_P55084 [extracellular] => 6(R)-hydroxy-tetradeca-(4E,8Z)-dienoate [mitochondria] + acetyl-CoA [mitochondria] | several | - | HADHA and HADHB and ACAA2 | -
(arm) | 6(R)-hydroxy-tetradeca-(4E,8Z)-dienoate + O2 => pmet_HMR_1180 | mitochondria | - | ACOX3 or ACOX1 | -
(No1) | 12.8601 prot_O15254 [extracellular] + pmet_HMR_1180 [mitochondria] => 6(R)-hydroxy-tetradeca-(2E,4E,8Z)-trienoate [mitochondria] + H2O2 [mitochondria] | several | - | ACOX3 | -
(arm) | 6(R)-hydroxy-tetradeca-(2E,4E,8Z)-trienoate + H+ + NADPH => pmet_HMR_1181 | mitochondria | - | DECR1 or DECR2 | -
(No1) | 2.924e-05 prot_Q16698 [extracellular] + pmet_HMR_1181 [mitochondria] => 6(R)-hydroxy-tetradeca-(2E,8Z)-dienoate [mitochondria] + NADP+ [mitochondria] | several | - | DECR1 | -
(No1) | 6(R)-hydroxy-tetradeca-(2E,8Z)-dienoate [mitochondria] + H2O [mitochondria] + 4.9017e-08 prot_P30084 [extracellular] + 4.9017e-08 prot_P40939 [extracellular] + 4.9017e-08 prot_Q08426 [extracellular] => 3(S),6(R)-dihydroxy-tetradec-(8Z)-enoate [mitochondria] | several | - | HADHA and EHHADH and ECHS1 | -
(No1) | 3(S),6(R)-dihydroxy-tetradec-(8Z)-enoate [mitochondria] + NAD+ [mitochondria] + 1.5288e-07 prot_P40939 [extracellular] + 1.5288e-07 prot_Q16836 [extracellular] + 1.5288e-07 prot_Q99714 [extracellular] => 3-oxo-6(R)-hydroxy-tetradec-8-cis-enoate [mitochondria] + H+ [mitochondria] + NADH [mitochondria] | several | - | HSD17B10 and HADHA and HADH | -
(No1) | 3-oxo-6(R)-hydroxy-tetradec-8-cis-enoate [mitochondria] + CoA [mitochondria] + 1.8769e-05 prot_P40939 [extracellular] + 1.8769e-05 prot_P42765 [extracellular] + 1.8769e-05 prot_P55084 [extracellular] => 4(R)-hydroxy-dodec-(6Z)-enoate [mitochondria] + acetyl-CoA [mitochondria] | several | - | HADHA and HADHB and ACAA2 | -
(reversible) (No1) | 6(S)-hydroxy-tetradeca-(4E,8Z)-dienoate [mitochondria] + acetyl-CoA [mitochondria] + 0.00019841 prot_P40939 [extracellular] + 0.00019841 prot_P42765 [extracellular] + 0.00019841 prot_P55084 [extracellular] => 3-oxo-8(S)-hydroxy-hexadeca-(6E,10Z)-dienoate [mitochondria] + CoA [mitochondria] | several | - | HADHA and HADHB and ACAA2 | -
(No1) | 3-oxo-8(S)-hydroxy-hexadeca-(6E,10Z)-dienoate [mitochondria] + CoA [mitochondria] + 1.8769e-05 prot_P40939 [extracellular] + 1.8769e-05 prot_P42765 [extracellular] + 1.8769e-05 prot_P55084 [extracellular] => 6(S)-hydroxy-tetradeca-(4E,8Z)-dienoate [mitochondria] + acetyl-CoA [mitochondria] | several | - | HADHA and HADHB and ACAA2 | -
(arm) | 6(S)-hydroxy-tetradeca-(4E,8Z)-dienoate + O2 => pmet_HMR_1223 | mitochondria | - | ACOX3 or ACOX1 | -
(No1) | 12.8601 prot_O15254 [extracellular] + pmet_HMR_1223 [mitochondria] => 6(S)-hydroxy-tetradeca-(2E,4E,8Z)-trienoate [mitochondria] + H2O2 [mitochondria] | several | - | ACOX3 | -
(arm) | 6(S)-hydroxy-tetradeca-(2E,4E,8Z)-trienoate + H+ + NADPH => pmet_HMR_1222 | mitochondria | - | DECR1 or DECR2 | -
(No1) | 2.924e-05 prot_Q16698 [extracellular] + pmet_HMR_1222 [mitochondria] => 6(S)-hydroxy-tetradeca-(2E,8Z)-dienoate [mitochondria] + NADP+ [mitochondria] | several | - | DECR1 | -
(No1) | 6(S)-hydroxy-tetradeca-(2E,8Z)-dienoate [mitochondria] + H2O [mitochondria] + 4.9017e-08 prot_P30084 [extracellular] + 4.9017e-08 prot_P40939 [extracellular] + 4.9017e-08 prot_Q08426 [extracellular] => 3(S),6(S)-dihydroxy-tetradec-(8Z)-enoate [mitochondria] | several | - | HADHA and EHHADH and ECHS1 | -
(No1) | 3(S),6(S)-dihydroxy-tetradec-(8Z)-enoate [mitochondria] + NAD+ [mitochondria] + 1.5288e-07 prot_P40939 [extracellular] + 1.5288e-07 prot_Q16836 [extracellular] + 1.5288e-07 prot_Q99714 [extracellular] => 3-oxo-6(S)-hydroxy-tetradec-(8Z)-enoate [mitochondria] + H+ [mitochondria] + NADH [mitochondria] | several | - | HSD17B10 and HADHA and HADH | -
(No1) | 3-oxo-6(S)-hydroxy-tetradec-(8Z)-enoate [mitochondria] + CoA [mitochondria] + 1.8769e-05 prot_P40939 [extracellular] + 1.8769e-05 prot_P42765 [extracellular] + 1.8769e-05 prot_P55084 [extracellular] => 4(S)-hydroxy-dodec-(6Z)-enoate [mitochondria] + acetyl-CoA [mitochondria] | several | - | HADHA and HADHB and ACAA2 | -
(reversible) (arm) | 6(S)-hydroxy-tetradeca-(2E,8Z)-dienoate + NADP+ => pmet_HMR_1222_REV | mitochondria | - | DECR1 or DECR2 | -
(reversible) (No1) | 6.4094e-05 prot_Q16698 [extracellular] + pmet_HMR_1222_REV [mitochondria] => 6(S)-hydroxy-tetradeca-(2E,4E,8Z)-trienoate [mitochondria] + H+ [mitochondria] + NADPH [mitochondria] | several | - | DECR1 | -
(reversible) (No2) | 6.4094e-05 prot_Q9NUI1 [extracellular] + pmet_HMR_1222_REV [mitochondria] => 6(S)-hydroxy-tetradeca-(2E,4E,8Z)-trienoate [mitochondria] + H+ [mitochondria] + NADPH [mitochondria] | several | - | DECR2 | -
(No2) | 2.924e-05 prot_Q9NUI1 [extracellular] + pmet_HMR_1222 [mitochondria] => 6(S)-hydroxy-tetradeca-(2E,8Z)-dienoate [mitochondria] + NADP+ [mitochondria] | several | - | DECR2 | -
(No2) | 12.8601 prot_Q15067 [extracellular] + pmet_HMR_1223 [mitochondria] => 6(S)-hydroxy-tetradeca-(2E,4E,8Z)-trienoate [mitochondria] + H2O2 [mitochondria] | several | - | ACOX1 | -
(reversible) (No1) | 3-oxo-8(S)-hydroxy-hexadeca-(6E,10Z)-dienoate [mitochondria] + H+ [mitochondria] + NADH [mitochondria] + 5.4466e-07 prot_P40939 [extracellular] + 5.4466e-07 prot_Q16836 [extracellular] + 5.4466e-07 prot_Q99714 [extracellular] => 3(S),8(S)-dihydroxy-(6E,10Z)-hexadecadienoate [mitochondria] + NAD+ [mitochondria] | several | - | HSD17B10 and HADHA and HADH | -
(No1) | 3(S),8(S)-dihydroxy-(6E,10Z)-hexadecadienoate [mitochondria] + 4.9017e-08 prot_P30084 [extracellular] + 4.9017e-08 prot_P40939 [extracellular] + 4.9017e-08 prot_Q08426 [extracellular] => 8(S)-hydroxy-hexadeca-(2E,6E,10Z)-trienoate [mitochondria] + H2O [mitochondria] | several | - | HADHA and EHHADH and ECHS1 | -
(reversible) (No1) | 8(S)-hydroxy-hexadeca-(2E,6E,10Z)-trienoate [mitochondria] + H2O [mitochondria] + 4.9017e-08 prot_P30084 [extracellular] + 4.9017e-08 prot_P40939 [extracellular] + 4.9017e-08 prot_Q08426 [extracellular] => 3(S),8(S)-dihydroxy-(6E,10Z)-hexadecadienoate [mitochondria] | several | - | HADHA and EHHADH and ECHS1 | -
(No1) | 3(S),8(S)-dihydroxy-(6E,10Z)-hexadecadienoate [mitochondria] + NAD+ [mitochondria] + 1.5288e-07 prot_P40939 [extracellular] + 1.5288e-07 prot_Q16836 [extracellular] + 1.5288e-07 prot_Q99714 [extracellular] => 3-oxo-8(S)-hydroxy-hexadeca-(6E,10Z)-dienoate [mitochondria] + H+ [mitochondria] + NADH [mitochondria] | several | - | HSD17B10 and HADHA and HADH | -
(reversible) (arm) | 6(R)-hydroxy-tetradeca-(2E,8Z)-dienoate + NADP+ => pmet_HMR_1181_REV | mitochondria | - | DECR1 or DECR2 | -
(reversible) (No1) | 6.4094e-05 prot_Q16698 [extracellular] + pmet_HMR_1181_REV [mitochondria] => 6(R)-hydroxy-tetradeca-(2E,4E,8Z)-trienoate [mitochondria] + H+ [mitochondria] + NADPH [mitochondria] | several | - | DECR1 | -
(reversible) (No2) | 6.4094e-05 prot_Q9NUI1 [extracellular] + pmet_HMR_1181_REV [mitochondria] => 6(R)-hydroxy-tetradeca-(2E,4E,8Z)-trienoate [mitochondria] + H+ [mitochondria] + NADPH [mitochondria] | several | - | DECR2 | -
(No2) | 2.924e-05 prot_Q9NUI1 [extracellular] + pmet_HMR_1181 [mitochondria] => 6(R)-hydroxy-tetradeca-(2E,8Z)-dienoate [mitochondria] + NADP+ [mitochondria] | several | - | DECR2 | -
(No2) | 12.8601 prot_Q15067 [extracellular] + pmet_HMR_1180 [mitochondria] => 6(R)-hydroxy-tetradeca-(2E,4E,8Z)-trienoate [mitochondria] + H2O2 [mitochondria] | several | - | ACOX1 | -
(No2) | 2.924e-05 prot_Q9NUI1 [extracellular] + pmet_HMR_1176 [mitochondria] => 8(R)-hydroxy-hexadeca-(2E,6E,10Z)-trienoate [mitochondria] + NADP+ [mitochondria] | several | - | DECR2 | -
(No2) | 12.8601 prot_Q15067 [extracellular] + pmet_HMR_1175 [mitochondria] => 8(R)-hydroxy-hexadeca-(2E,4E,6E,10Z)-tetraenoate [mitochondria] + H2O2 [mitochondria] | several | - | ACOX1 | -
(No1) | 3-oxo-10(S)-hydroxy-octadeca-(6E,8E,12Z)-trienoate [mitochondria] + CoA [mitochondria] + 1.8769e-05 prot_P40939 [extracellular] + 1.8769e-05 prot_P42765 [extracellular] + 1.8769e-05 prot_P55084 [extracellular] => 8(S)-hydroxy-hexadeca-(4E,6E,10Z)-trienoate [mitochondria] + acetyl-CoA [mitochondria] | several | - | HADHA and HADHB and ACAA2 | -
(arm) | 8(S)-hydroxy-hexadeca-(4E,6E,10Z)-trienoate + O2 => pmet_HMR_1217 | mitochondria | - | ACOX3 or ACOX1 | -
(No1) | 12.8601 prot_O15254 [extracellular] + pmet_HMR_1217 [mitochondria] => 8(S)-hydroxy-hexadeca-(2E,4E,6E,10Z)-tetraenoate [mitochondria] + H2O2 [mitochondria] | several | - | ACOX3 | -
(arm) | 8(S)-hydroxy-hexadeca-(2E,4E,6E,10Z)-tetraenoate + H+ + NADPH => pmet_HMR_1218 | mitochondria | - | DECR1 or DECR2 | -
(No1) | 2.924e-05 prot_Q16698 [extracellular] + pmet_HMR_1218 [mitochondria] => 8(S)-hydroxy-hexadeca-(2E,6E,10Z)-trienoate [mitochondria] + NADP+ [mitochondria] | several | - | DECR1 | -
(No2) | 2.924e-05 prot_Q9NUI1 [extracellular] + pmet_HMR_1218 [mitochondria] => 8(S)-hydroxy-hexadeca-(2E,6E,10Z)-trienoate [mitochondria] + NADP+ [mitochondria] | several | - | DECR2 | -
(No2) | 12.8601 prot_Q15067 [extracellular] + pmet_HMR_1217 [mitochondria] => 8(S)-hydroxy-hexadeca-(2E,4E,6E,10Z)-tetraenoate [mitochondria] + H2O2 [mitochondria] | several | - | ACOX1 | -

Genes: HADHA, HADHB, ACAA2, ACOX3, ACOX1, DECR1, DECR2, EHHADH, ECHS1, HSD17B10, HADH

Subsystem: Beta oxidation of poly-unsaturated fatty acids (mitochondrial)